One subsystem of Path2Models BMID000000140254, a genome-scale metabolic model of Halobacterium salinarum (strain ATCC 700922 / JCM 11081 / NRC-1): 3 reactions and 1 gene.
The model assigns no subsystems; reactions are grouped by the KEGG pathway of their KEGG reaction, so a group may be only a fragment of its pathway. Arrows are two-way because the pipeline did not curate directions.

1. Donor:hydrogen-peroxide oxidoreductase, EC 1.11.1.21, 1.11.1.7
   4-hydroxycinnamyl alcohol <=> p-hydroxyphenyl lignin  (intracellular)
   Genes: katG

2. Donor:hydrogen-peroxide oxidoreductase, EC 1.11.1.21, 1.11.1.7
   coniferol <=> guaiacyl lignin  (intracellular)
   Genes: katG

3. Donor:hydrogen-peroxide oxidoreductase, EC 1.11.1.21, 1.11.1.7
   sinapyl alcohol <=> syringal lignin  (intracellular)
   Genes: katG

Subsystem: Phenylpropanoid biosynthesis